Prokaryote_Universal (emmamglass/reconstructor): L-isoleucine degradation II
Organism: an organism or community that the file does not name
7 reactions.
The model file names no subsystems; reactions are grouped by the subsystem or pathway that their identifiers have in BiGG, VMH, KEGG or MetaCyc, so a group may be only a fragment of its pathway.

1. (3S)-3-Methyl-2-oxopentanoate carboxy-lyase, EC 4.1.1.72
   H+ + 3MOP → CO2 + 2-Methylbutanal  (cytosol)

2. RXN-7694, EC 1.1.1.1
   NAD + 2-methyl butanol-1 ⇌ NADH + H+ + 2-Methylbutanal  (cytosol)

3. RXN-7694, EC 1.1.1.1
   NAD + 2-methyl butanol-1 ⇌ NADH + H+ + 2-Methylbutanal  (cytosol)

4. RXN-7694, EC 1.1.1.1
   NADH + H+ + 2-Methylbutanal ⇌ NAD + 2-methyl butanol-1  (cytosol)

5. RXN-7694, EC 1.1.1.1
   NADH + H+ + 2-Methylbutanal ⇌ NAD + 2-methyl butanol-1  (cytosol)

6. RXN-7694, EC 1.1.1.1
   NADH + H+ + 2-Methylbutanal ⇌ NAD + 2-methyl butanol-1  (cytosol)

7. Branched-Chain Oxo Acid Decarboxylase, EC 4.1.1.72
   H+ + 3MOP → CO2 + 2-Methylbutanal  (cytosol)